One subsystem of output_orthofinder_from_HS (PaulineGHG/aucomana), a genome-scale metabolic model of an organism or community that the file does not name: 4 reactions and 9 genes.

1. 2-aceto-2-hydroxy-butyrate synthase
   H+ + pyruvate + 2-oxobutanoate → (S)-2-aceto-2-hydroxybutanoate + CO2  (cytosol)
   Genes: (SF3790) or (SF0073) or (SF3791) or (SF0072) or (SF3843) or (SF3844)

2. ketol-acid reductoisomerase
   H+ + (S)-2-aceto-2-hydroxybutanoate + NADPH → (R)-2,3-dihydroxy-3-methylpentanoate + NADP+  (cytosol)
   Genes: SF3848

3. 2,3-Dihydroxy-3-methylvalerate dehydratase
   (R)-2,3-dihydroxy-3-methylpentanoate → H2O + (3S)-3-methyl-2-oxopentanoate  (cytosol)
   Genes: SF3846

4. branched-chain-amino-acid transaminase
   L-isoleucine + 2-oxoglutarate ⇌ L-glutamate + (3S)-3-methyl-2-oxopentanoate  (cytosol)
   Genes: SF3845

Genes: SF3848, SF3790, SF0073, SF3791, SF0072, SF3843, SF3844, SF3845, SF3846

Subsystem: L-isoleucine biosynthesis III